Path2Models BMID000000142244: Thiamine metabolism
Organism: Bacillus amyloliquefaciens subsp. plantarum UCMB5036
15 reactions and 15 genes.
The model assigns no subsystems; reactions are grouped by the KEGG pathway of their KEGG reaction, so a group may be only a fragment of its pathway. Arrows are two-way because the pipeline did not curate directions.

reaction | equation | compartment | EC | gene rule | PMID
MNXR55955_i: ATP:thiamine-diphosphate phosphotransferase | Thiamin triphosphate + ADP ⇌ ATP + Thiamine diphosphate | intracellular | 2.7.4.15, 2.7.6.2 | BAM5036_1499 | -
MNXR55959_i: ATP:thiamin-phosphate phosphotransferase | ATP + thiamine(1+) monophosphate(2-) ⇌ ADP + Thiamine diphosphate | intracellular | 2.7.4.16 | BAM5036_0557 | -
MNXR59170_i: ATP:thiamine diphosphotransferase | H(+) + AMP + Thiamine diphosphate ⇌ ATP + Thiamine | intracellular | 2.7.6.2 | BAM5036_1499 | -
MNXR59331_i: Thiamin hydrolase | H2O + Thiamine ⇌ H(+) + 4-amino-5-hydroxymethyl-2-methylpyrimidine + 5-(2-hydroxyethyl)-4-methylthiazole | intracellular | 3.5.99.2 | BAM5036_1066 | -
MNXR15334_i: R03472 | 4-amino-5-hydroxymethyl-2-methylpyrimidine ⇌ 5-amino-1-(5-phosphonato-D-ribosyl)imidazol-3-ium | intracellular | - | BAM5036_0802 | -
MNXR2985_i: ATP:4-amino-5-hydroxymethyl-2-methylpyrimidine 5-phosphotransferase | H(+) + ADP + 4-amino-2-methyl-5-phosphonatomethylpyrimidine(2-) ⇌ ATP + 4-amino-5-hydroxymethyl-2-methylpyrimidine | intracellular | 2.7.1.49 | BAM5036_0501 or BAM5036_1072 | -
MNXR2946_i: ATP:4-methyl-5-(2-hydroxyethyl)-thiazole 2-phosphotransferase | H(+) + ADP + 4-methyl-5-(2-phosphonatooxyethyl)thiazole(2-) ⇌ ATP + 5-(2-hydroxyethyl)-4-methylthiazole | intracellular | 2.7.1.50 | BAM5036_3476 | -
MNXR55934_i: Thiamin diphosphate phosphohydrolase | H2O + Thiamine diphosphate ⇌ H(+) + thiamine(1+) monophosphate(2-) + phosphate | intracellular | 3.6.1.15 | BAM5036_0557 | -
MNXR55960_i: 2-methyl-4-amino-5-hydroxymethylpyrimidine-diphosphate:4-methyl-5-(2-phosphoethyl)-thiazole 2-methyl-4-aminopyridine-5-methenyltransferase | H(+) + 2-Methyl-4-amino-5-hydroxymethylpyrimidine diphosphate + 4-methyl-5-(2-phosphonatooxyethyl)thiazole(2-) ⇌ diphosphate(3-) + thiamine(1+) monophosphate(2-) | intracellular | 2.5.1.3 | BAM5036_3475 | -
MNXR55944_i: Thiamin-triphosphate phosphohydrolase | Thiamin triphosphate + H2O ⇌ H(+) + Thiamine diphosphate + phosphate | intracellular | 3.6.1.28 | BAM5036_1499 | -
MNXR17317_i: glycine oxidase | 2-iminoacetate ⇌ glycine | intracellular | 1.4.3.19 | BAM5036_1068 | -
MNXR48815_i: L-cysteine:[ThiI] sulfurtransferase | L-cysteine zwitterion + [Enzyme]-cysteine ⇌ L-alanine zwitterion + [Enzyme]-S-sulfanylcysteine | intracellular | 2.8.1.7 | BAM5036_2403 or BAM5036_2434 or BAM5036_2594 or BAM5036_2891 | -
MNXR17315_i: R07461 | [Enzyme]-S-sulfanylcysteine + C15813 ⇌ C15814 | intracellular | - | BAM5036_2593 | -
MNXR55840_i: ATP:4-amino-2-methyl-5-phosphomethylpyrimidine phosphotransferase | 2-Methyl-4-amino-5-hydroxymethylpyrimidine diphosphate + ADP ⇌ ATP + 4-amino-2-methyl-5-phosphonatomethylpyrimidine(2-) | intracellular | 2.7.4.7 | BAM5036_0501 or BAM5036_1072 | -
MNXR1819_i: 1-Deoxy-D-xylulose-5-phosphate pyruvate-lyase (carboxylating) | H(+) + pyruvate + D-glyceraldehyde 3-phosphate ⇌ CO(2) + 1-deoxy-D-xylulose 5-phosphate(2-) | intracellular | 2.2.1.7 | BAM5036_2182 | -